Oscillatoria-nigro-viridis (paromita98/RECONSTRUCTION-OF-GENOME-SCALE-METABOLIC-MODEL): oleate beta-oxidation
Organism: an organism or community that the file does not name
38 reactions.

1. Butanoyl-CoA:oxygen 2-oxidoreductase, EC 1.3.8.1
   Crotonyl-CoA + FADH2 → H+ + FAD + Butyryl-CoA  (cytosol)

2. Butanoate:CoA ligase (AMP-forming), EC 6.2.1.3
   ATP + CoA + Butyrate → PPi + H+ + AMP + Butyryl-CoA  (cytosol)

3. Palmitate:CoA ligase (AMP-forming), EC 6.2.1.3
   ATP + CoA + Palmitate → PPi + H+ + AMP + Palmitoyl-CoA  (cytosol)

4. 2-Methylpropanoyl-CoA:oxygen 2,3-oxidoreductase, EC 1.3.8.1
   O2 + 2 Isobutyryl-CoA → 2 H2O + 2 Methacrylyl-CoA  (cytosol)

5. 3-Hydroxypropionyl-CoA hydro-lyase, EC 4.2.1.116
   3-Hydroxypropanoyl-CoA ⇌ H2O + Acrylyl-CoA  (cytosol)

6. (S)-2-methylbutanoyl-CoA:oxygen 2,3-oxidoreductase, EC 1.3.8.1
   O2 + 2 2-Methylbutyryl-CoA → 2 H2O + 2 Tiglyl-CoA  (cytosol)

7. FACOAL140(ISO), EC 6.2.1.3
   ATP + CoA + fa1 → PPi + AMP + fa1coa  (cytosol)

8. FACOAL150(anteiso), EC 6.2.1.3
   ATP + CoA + fa4 → PPi + AMP + fa4coa  (cytosol)

9. FACOAL150(ISO), EC 6.2.1.3
   ATP + CoA + fa3 → PPi + AMP + fa3coa  (cytosol)

10. FACOAL160(ISO), EC 6.2.1.3
   ATP + CoA + fa6 → PPi + AMP + fa6coa  (cytosol)

11. FACOAL170(anteiso), EC 6.2.1.3
   ATP + CoA + fa12 → PPi + AMP + fa12coa  (cytosol)

12. FACOAL170(ISO), EC 6.2.1.3
   ATP + CoA + fa11 → PPi + AMP + fa11coa  (cytosol)

13. acyl-coenzyme A ligase, EC 6.2.1.3
   ATP + CoA + Myristic acid → PPi + H+ + AMP + Myristoyl-CoA  (cytosol)

14. fatty-acid-CoA ligase (decanoate transport via vectoral Co-A coupling), EC 6.2.1.3
   ATP [cytosol] + CoA [cytosol] + H+ [extracellular space] + Decanoate [extracellular space] → PPi [cytosol] + 2 H+ [cytosol] + AMP [cytosol] + Decanoyl-CoA [cytosol]

15. fatty-acid-CoA ligase (dodecanoate transport via vectoral Co-A coupling), EC 6.2.1.3
   ATP [cytosol] + CoA [cytosol] + H+ [extracellular space] + ddca [extracellular space] → PPi [cytosol] + 2 H+ [cytosol] + AMP [cytosol] + Lauroyl-CoA [cytosol]

16. fatty-acid-CoA ligase (tetradecanoate transport via vectoral Co-A coupling), EC 6.2.1.3
   ATP [cytosol] + CoA [cytosol] + H+ [extracellular space] + Myristic acid [extracellular space] → PPi [cytosol] + 2 H+ [cytosol] + AMP [cytosol] + Myristoyl-CoA [cytosol]

17. fatty-acid-CoA ligase (tetradecenoate transport via vectoral Co-A coupling), EC 6.2.1.3
   ATP [cytosol] + CoA [cytosol] + H+ [extracellular space] + tetradecenoate [extracellular space] → PPi [cytosol] + H+ [cytosol] + AMP [cytosol] + Tetradecenoyl-CoA [cytosol]

18. fatty-acid-CoA ligase (hexadecanoate transport via vectoral Co-A coupling), EC 6.2.1.3
   ATP [cytosol] + CoA [cytosol] + H+ [extracellular space] + Palmitate [extracellular space] → PPi [cytosol] + 2 H+ [cytosol] + AMP [cytosol] + Palmitoyl-CoA [cytosol]

19. fatty-acid-CoA ligase (hexadecenoate transport via vectoral Co-A coupling), EC 6.2.1.3
   ATP [cytosol] + CoA [cytosol] + H+ [extracellular space] + hexadecenoate [extracellular space] → PPi [cytosol] + H+ [cytosol] + AMP [cytosol] + Hexadecenoyl-CoA [cytosol]

20. fatty-acid-CoA ligase (octadecanoate transport via vectoral Co-A coupling), EC 6.2.1.3
   ATP [cytosol] + CoA [cytosol] + H+ [extracellular space] + ocdca [extracellular space] → PPi [cytosol] + 2 H+ [cytosol] + AMP [cytosol] + strcoa [cytosol]

21. fatty-acid-CoA ligase (octadecenoate transport via vectoral Co-A coupling), EC 6.2.1.3
   ATP [cytosol] + CoA [cytosol] + H+ [extracellular space] + octadecenoate [extracellular space] → PPi [cytosol] + H+ [cytosol] + AMP [cytosol] + Octadecenoyl-CoA [cytosol]

22. fatty-acid-CoA ligase (hexanoate transport via vectoral Co-A coupling), EC 6.2.1.3
   ATP [cytosol] + CoA [cytosol] + H+ [extracellular space] + Hexanoate [extracellular space] → PPi [cytosol] + 2 H+ [cytosol] + AMP [cytosol] + Hexanoyl-CoA [cytosol]

23. Hexanoyl-CoA:(acceptor) 2,3-oxidoreductase, EC 1.3.8.1
   H+ + FAD + Hexanoyl-CoA ⇌ FADH2 + (2E)-Hexenoyl-CoA  (cytosol)

24. fatty-acid-CoA ligase (octanoate transport via vectoral Co-A coupling), EC 6.2.1.3
   ATP [cytosol] + CoA [cytosol] + H+ [extracellular space] + octanoate [extracellular space] → PPi [cytosol] + 2 H+ [cytosol] + AMP [cytosol] + Octanoyl-CoA [cytosol]

25. octanoyl-CoA ligase, EC 6.2.1.3
   ATP + CoA + octanoate → PPi + H+ + AMP + Octanoyl-CoA  (cytosol)

26. fatty-acid--CoA ligase (octadecynoate), EC 6.2.1.3
   ATP + CoA + octadecynoate → PPi + AMP + Octadecynoyl-CoA  (cytosol)

27. acyl-coenzyme A ligase, EC 6.2.1.3
   ATP + CoA + ocdca → PPi + H+ + AMP + strcoa  (cytosol)

28. acyl-coenzyme A ligase, EC 6.2.1.3
   ATP + CoA + ddca → PPi + H+ + AMP + Lauroyl-CoA  (cytosol)

29. fatty-acid--CoA ligase (decanoate), peroxisomal, EC 6.2.1.3
   ATP + CoA + Decanoate → PPi + H+ + AMP + Decanoyl-CoA  (cytosol)

30. fatty-acid--CoA ligase (Iso-C16:1), EC 6.2.1.3
   ATP + CoA + Fatty acid (Iso-C16:1) ⇌ PPi + H+ + AMP + Iso-C16:1 CoA  (cytosol)

31. fatty-acid--CoA ligase (anteiso-C17:1), EC 6.2.1.3
   ATP + CoA + Fatty acid (Anteiso-C17:1) ⇌ PPi + H+ + AMP + Anteiso-C17:1 CoA  (cytosol)

32. fatty-acid--CoA ligase (Iso-C17:1), EC 6.2.1.3
   ATP + CoA + Fatty acid (Iso-C17:1) ⇌ PPi + H+ + AMP + Iso-C17:1 CoA  (cytosol)

33. fatty-acid--CoA ligase (Iso-C14:0), EC 6.2.1.3
   ATP + CoA + fa1 → PPi + AMP + Iso-C14:0 CoA  (cytosol)

34. fatty-acid--CoA ligase (anteiso-C15:0), EC 6.2.1.3
   ATP + CoA + fa4 → PPi + AMP + Anteiso-C15:0 CoA  (cytosol)

35. fatty-acid--CoA ligase (Iso-C15:0), EC 6.2.1.3
   ATP + CoA + fa3 → PPi + AMP + Iso-C15:0 CoA  (cytosol)

36. fatty-acid--CoA ligase (Iso-C16:0), EC 6.2.1.3
   ATP + CoA + fa6 → PPi + AMP + Iso-C16:0 CoA  (cytosol)

37. fatty-acid--CoA ligase (Iso-C17:0), EC 6.2.1.3
   ATP + CoA + fa11 → PPi + AMP + Iso-C17:0 CoA  (cytosol)

38. acyl coa transferase (c18:1(c9)), EC 6.2.1.3
   ATP + CoA + Oleate → PPi + H+ + AMP + cis-octadec-9-enoyl-coa  (cytosol)